output_pathwaytools_sf301 (PaulineGHG/aucomana): TCA cycle VIII (Chlamydia)
Organism: an organism or community that the file does not name
5 reactions and 10 genes.

- 2-oxoglutarate + coenzyme A + NAD+ => succinyl-CoA + CO2 + NADH in the cytosol. 2-oxoglutarate dehydrogenase complex, encoded by (SF0571) or (SF0570).
- succinate + coenzyme A + ATP <=> succinyl-CoA + ADP + phosphate in the cytosol. succinyl-CoA synthetase, encoded by (SF0568) or (SF0569).
- L-aspartate + 2-oxoglutarate <=> oxaloacetate + L-glutamate in the cytosol. aspartate aminotransferase, encoded by SF0925.
- (S)-malate + NAD+ <=> oxaloacetate + NADH + H+ in the cytosol. malate dehydrogenase, encoded by (SF3276) or (SF1746).
- (S)-malate <=> H2O + fumarate in the cytosol. fumarase B, fumarate hydratase Class I, encoded by (SF1635) or (SF1634) or (SF4101).

Genes: SF0571, SF0570, SF0925, SF1635, SF1634, SF4101, SF3276, SF1746, SF0568, SF0569